Pathway: Other types of O-glycan biosynthesis - Rhodococcus sp. H-CA8f
KEGG pathway rhoh00514
Organism: Rhodococcus sp. H-CA8f (Prokaryotes > Bacteria > Actinomycetota > Rhodococcus)
The steps and any description are KEGG's general ones. This genome's genes are matched to them by orthology.
Only part of this genome's gene assignments is listed here.
Class: Metabolism > Glycan biosynthesis and metabolism

O-linked glycosylation is the attachment of monosaccharides to the hydroxyl groups of amino acids, mostly serine and threonine, and is found in eukaryotes, archaea and bacteria. O-glycans exhibit diverse types of modifications where the innermost monosaccharide is N-acetylgalactosamine (map00512), mannose in mammals (map00515), and others (this map) including N-acetylglucosamine, fucose, glucose, galactose, mannose in yeast and arabinose in plants.

## Reactions
* Dolichyl phosphate D-mannose + [Protein]-L-serine <=> Dolichyl phosphate + G13027 (R07620, EC 2.4.1.109). Catalysed by dolichyl-phosphate-mannose-protein mannosyltransferase: CPI83_08380.
